EMBL GEMs Pseudomonas putida PA14H7: Membrane bioenergetics
Organism: Pseudomonas putida PA14H7
3 reactions and 1 gene.
The model file names no subsystems; reactions are grouped by the subsystem or pathway that their identifiers have in BiGG, VMH, KEGG or MetaCyc, so a group may be only a fragment of its pathway.

- FMN + H+ + NADPH → NADP+ + Flavin mononucleotide reduced in the cytosol. FMN reductase  NADPH dependent, no gene assigned.
- H+ + NADH + Menaquinone 7 → NAD+ + Menaquinol 7 in the cytosol. NADH dehydrogenase  Menaquinone 7  no proton, encoded by WP_038994636.1.
- 2 H+ [cytosol] + Nitrate [cytosol] + Menaquinol 7 [cytosol] → H2O [cytosol] + Nitrite [cytosol] + 2 H+ [extracellular space] + Menaquinone 7 [cytosol]. Nitrate reductase, no gene assigned.